# Inositol phosphate metabolism - Bacillus subtilis PY79
KEGG pathway bsp00562
Organism: Bacillus subtilis PY79 (Prokaryotes > Bacteria > Bacilli > Bacillus)
Derived from the reference map by orthology, which does not show that the pathway is active here.
Only part of this genome's gene assignments is listed here.
Class: Metabolism > Carbohydrate metabolism

Reactions:
  1D-myo-Inositol 3-phosphate => myo-Inositol. 1D-myo-Inositol 3-phosphate + H2O <=> myo-Inositol + Orthophosphate (R01187, EC 3.1.3.25). Catalysed by myo-inositol-1(or 4)-monophosphatase: U712_07720.
  Inositol 1-phosphate => myo-Inositol. Inositol 1-phosphate + H2O <=> myo-Inositol + Orthophosphate (R01185, EC 3.1.3.25). Catalysed by myo-inositol-1(or 4)-monophosphatase: U712_07720.
  myo-Inositol <=> 2,4,6/3,5-Pentahydroxycyclohexanone. myo-Inositol + NAD+ <=> 2,4,6/3,5-Pentahydroxycyclohexanone + NADH + H+ (R01183, EC 1.1.1.18). Catalysed by myo-inositol 2-dehydrogenase / D-chiro-inositol 1-dehydrogenase: U712_13675, U712_20080.
  2,4,6/3,5-Pentahydroxycyclohexanone <=> 3D-3,5/4-Trihydroxycyclohexane-1,2-dione. 2,4,6/3,5-Pentahydroxycyclohexanone <=> 3D-3,5/4-Trihydroxycyclohexane-1,2-dione + H2O (R02782, EC 4.2.1.44). Catalysed by inosose dehydratase: U712_20090.
  3D-3,5/4-Trihydroxycyclohexane-1,2-dione => 5-Deoxy-D-glucuronate. 3D-3,5/4-Trihydroxycyclohexane-1,2-dione + H2O <=> 5-Deoxy-D-glucuronate (R08603, EC 3.7.1.22). Catalysed by 3D-(3,5/4)-trihydroxycyclohexane-1,2-dione acylhydrolase (decyclizing): U712_20095.
  5-Deoxy-D-glucuronate <=> 2-Deoxy-5-keto-D-gluconic acid (R08503, EC 5.3.1.30). Catalysed by 5-deoxy-glucuronate isomerase: U712_20105.
  2-Deoxy-5-keto-D-gluconic acid => 2-Deoxy-5-keto-D-gluconic acid 6-phosphate. 2-Deoxy-5-keto-D-gluconic acid + ATP <=> 2-Deoxy-5-keto-D-gluconic acid 6-phosphate + ADP (R05661, EC 2.7.1.92). Catalysed by 5-dehydro-2-deoxygluconokinase: U712_20100.
  2-Deoxy-5-keto-D-gluconic acid 6-phosphate => Glycerone phosphate + 3-Oxopropanoate. 2-Deoxy-5-keto-D-gluconic acid 6-phosphate <=> 3-Oxopropanoate + Glycerone phosphate (R05378, EC 4.1.2.29). Catalysed by 6-phospho-5-dehydro-2-deoxy-D-gluconate aldolase: U712_20065.
  3-Oxopropanoate => Acetyl-CoA. 3-Oxopropanoate + CoA + NAD+ <=> Acetyl-CoA + CO2 + NADH + H+ (R00705, EC 1.2.1.18, 1.2.1.27). Catalysed by malonate-semialdehyde dehydrogenase (acetylating) / methylmalonate-semialdehyde dehydrogenase: U712_20110.
  3-Oxopropanoate => Acetyl-CoA. 3-Oxopropanoate + CoA + NADP+ <=> Acetyl-CoA + CO2 + NADPH + H+ (R00706, EC 1.2.1.18). Catalysed by malonate-semialdehyde dehydrogenase (acetylating) / methylmalonate-semialdehyde dehydrogenase: U712_20110.
  Glycerone phosphate => D-Glyceraldehyde 3-phosphate. D-Glyceraldehyde 3-phosphate <=> Glycerone phosphate (R01015, EC 5.3.1.1). Catalysed by triosephosphate isomerase (TIM): U712_16970.
  myo-Inositol 4-phosphate => myo-Inositol. myo-Inositol 4-phosphate + H2O <=> myo-Inositol + Orthophosphate (R01186, EC 3.1.3.25). Catalysed by myo-inositol-1(or 4)-monophosphatase: U712_07720.
  Phytic acid => D-myo-Inositol 1,2,4,5,6-pentakisphosphate. Phytic acid + H2O <=> D-myo-Inositol 1,2,4,5,6-pentakisphosphate + Orthophosphate (R03371, EC 3.1.3.8). Catalysed by 3-phytase: U712_10465.
  1D-chiro-Inositol <=> 1-Keto-D-chiro-inositol. 1D-chiro-Inositol + NAD+ <=> 1-Keto-D-chiro-inositol + NADH + H+ (R09951, EC 1.1.1.369). Catalysed by myo-inositol 2-dehydrogenase / D-chiro-inositol 1-dehydrogenase: U712_13675, U712_20080.
  1-Keto-D-chiro-inositol <=> 2,4,6/3,5-Pentahydroxycyclohexanone (R09952, EC 5.3.99.11). Catalysed by 2-keto-myo-inositol isomerase: U712_20070.
  scyllo-Inositol <=> 2,4,6/3,5-Pentahydroxycyclohexanone. scyllo-Inositol + NAD+ <=> 2,4,6/3,5-Pentahydroxycyclohexanone + NADH + H+ (R09953, EC 1.1.1.370). Catalysed by scyllo-inositol 2-dehydrogenase (NAD+): U712_05555.
  scyllo-Inositol <=> 2,4,6/3,5-Pentahydroxycyclohexanone. scyllo-Inositol + NADP+ <=> 2,4,6/3,5-Pentahydroxycyclohexanone + NADPH + H+ (R09954, EC 1.1.1.371). Catalysed by scyllo-inositol 2-dehydrogenase (NADP+): U712_16785.
